Cardiolipin Biosynthesis CL(a-13:0/i-12:0/i-13:0/18:2(9Z,11Z)) (SMP0045382, PW046288)

Organism: Homo sapiens
Category: Disease

Description
Cardiolipin (CL) is an important component of the inner mitochondrial membrane where it constitutes about 20% of the total lipid composition. It is essential for the optimal function of numerous enzymes that are involved in mitochondrial energy metabolism. (Wikipedia) Cardiolipin biosynthesis occurs mainly in the mitochondria, but there also exists an alternative synthesis route for CDP-diacylglycerol that takes place in the endoplasmic reticulum. This second route may supplement this pathway. All membrane-localized enzymes are coloured dark green in the image. First, dihydroxyacetone phosphate (or glycerone phosphate) from glycolysis is used by the cytosolic enzyme glycerol-3-phosphate dehydrogenase [NAD(+)] to synthesize sn-glycerol 3-phosphate. Second, the mitochondrial outer membrane enzyme glycerol-3-phosphate acyltransferase esterifies an acyl-group to the sn-1 position of sn-glycerol 3-phosphate to form 1-acyl-sn-glycerol 3-phosphate (lysophosphatidic acid or LPA). Third, the enzyme 1-acyl-sn-glycerol-3-phosphate acyltransferase converts LPA into phosphatidic acid (PA or 1,2-diacyl-sn-glycerol 3-phosphate) by esterifying an acyl-group to the sn-2 position of the glycerol backbone. PA is then transferred to the inner mitochondrial membrane to continue cardiolipin synthesis. Fourth, magnesium-dependent phosphatidate cytidylyltransferase catalyzes the conversion of PA into CDP-diacylglycerol. Fifth, CDP-diacylglycerol--glycerol-3-phosphate 3-phosphatidyltransferase synthesizes phosphatidylglycerophosphate (PGP). Sixth, phosphatidylglycerophosphatase and protein-tyrosine phosphatase dephosphorylates PGP to form phosphatidylglycerol (PG). Last, cardiolipin synthase catalyzes the synthesis of cardiolipin by transferring a phosphatidyl group from a second CDP-diacylglycerol to PG. It requires a divalent metal cation cofactor. Newly synthesized cardiolipins undergo remodeling, a process carried out by the enzyme tafazzin. A mutated tafazzin gene disrupts this post-synthetic remodeling and causes Barth syndrome (BTHS), an X-linked human disease (PMID: 16973164). BTHS patients seem to lack acyl specificity and consequently, many potential cardiolipin species can exist (PMID: 16226238).

Steps
1. NADH + Dihydroxyacetone phosphate + Hydrogen Ion => NAD + Glycerol 3-phosphate; catalyst: Glycerol-3-phosphate dehydrogenase [NAD(+)], cytoplasmic (GPD1)
2. Anteisotridecanoyl-CoA + Glycerol 3-phosphate => Coenzyme A + LPA(a-13:0/0:0); catalyst: Glycerol-3-phosphate acyltransferase 1, mitochondrial (GPAM)
3. Isododecanoyl-CoA + LPA(a-13:0/0:0) => Coenzyme A + PA(a-13:0/i-12:0); catalyst: 1-acyl-sn-glycerol-3-phosphate acyltransferase epsilon (AGPAT5)
4. PA(a-13:0/i-12:0) + Cytidine triphosphate => CDP-DG(a-13:0/i-12:0) + Pyrophosphate; catalyst: Phosphatidate cytidylyltransferase 2 (CDS2); EC 2.7.7.41
5. CDP-DG(a-13:0/i-12:0) + Glycerol 3-phosphate => Cytidine monophosphate + PGP(a-13:0/i-12:0); catalyst: CDP-diacylglycerol--glycerol-3-phosphate 3-phosphatidyltransferase, mitochondrial (PGS1); EC 2.7.8.5
6. Water + PGP(a-13:0/i-12:0) => PG(a-13:0/i-12:0) + Phosphate; catalyst: Phosphatidylglycerophosphatase and protein-tyrosine phosphatase 1 (PTPMT1)
7. CDP-DG(i-13:0/18:2(9Z,11Z)) + PG(a-13:0/i-12:0) => Cytidine monophosphate + CL(a-13:0/i-12:0/i-13:0/18:2(9Z,11Z)); catalyst: Cardiolipin synthase (CRLS1)

Linked pathways
Glycolysis via Dihydroxyacetone phosphate

Proteins
Phosphatidate cytidylyltransferase 2 (CDS2, O95674); Cardiolipin synthase (CRLS1, Q9UJA2); CDP-diacylglycerol--glycerol-3-phosphate 3-phosphatidyltransferase, mitochondrial (PGS1, Q32NB8); Glycerol-3-phosphate acyltransferase 1, mitochondrial (GPAM, Q9HCL2); Glycerol-3-phosphate dehydrogenase [NAD(+)], cytoplasmic (GPD1, P21695); Phosphatidylglycerophosphatase and protein-tyrosine phosphatase 1 (PTPMT1, Q8WUK0); 1-acyl-sn-glycerol-3-phosphate acyltransferase epsilon (AGPAT5, Q9NUQ2)

Metabolites
Anteisotridecanoyl-CoA; CDP-DG(a-13:0/i-12:0); CDP-DG(i-13:0/18:2(9Z,11Z)); CL(a-13:0/i-12:0/i-13:0/18:2(9Z,11Z)); Coenzyme A; Cytidine monophosphate; Cytidine triphosphate; Dihydroxyacetone phosphate; Glycerol 3-phosphate; Hydrogen Ion; Isododecanoyl-CoA; LPA(a-13:0/0:0); NAD; NADH; PA(a-13:0/i-12:0); PG(a-13:0/i-12:0); PGP(a-13:0/i-12:0); Phosphate; Pyrophosphate; Water

References
PMID 16678169, PMID 21173190, PMID 22409430, PMID 18238778, PMID 16460752, PMID 24549054, PMID 7772607, PMID 14702039, PMID 17974005